One subsystem of AGORA2 Escherichia coli DEC3A, a genome-scale metabolic model of Escherichia coli DEC3A, version 2.01: 9 reactions and 11 genes.

- Fe2+ + Protoporphyrin -> 2 proton + Protoheme in the cytosol. Ferrochelatase, Cytosol, encoded by BD49_RS22690.
- Farnesyl diphosphate + Water + Protoheme -> Heme O + Diphosphate in the cytosol. Heme O synthase (EC 2.5.1.-), encoded by BD49_RS22920.
- L-Glutamate 1-semialdehyde <-> 5-Amino-4-oxopentanoate in the cytosol. glutamate-1-semialdehyde aminotransferase (EC 5.4.3.8), encoded by BD49_RS00245.
- 2 5-Amino-4-oxopentanoate -> 2 Water + proton + Porphobilinogen in the cytosol. Porphobilinogen Synthase (EC 4.2.1.24), encoded by BD49_RS23205.
- Water + 4 Porphobilinogen -> Hydroxymethylbilane + 4 Ammonium in the cytosol. Hydroxymethylbilane Synthase (EC 2.5.1.61, 4.3.1.8), encoded by BD49_RS24240.
- Hydroxymethylbilane -> Water + Uroporphyrinogen III in the cytosol. Uroporphyrinogen-Iii Synthase (EC 4.2.1.75), encoded by (BD49_RS24245 or WP_000026069.1) or (BD49_RS23380 or WP_001275870.1).
- 4 proton + Uroporphyrinogen III -> 4 Carbon dioxide + Coproporphyrinogen III in the cytosol. Uroporphyrinogen Decarboxylase (Uroporphyrinogen Iii) (EC 4.1.1.37), encoded by BD49_RS06260.
- Coproporphyrinogen III + 2 proton + O2 -> 2 Carbon dioxide + 2 Water + Protoporphyrinogen IX in the cytosol. Coproporphyrinogen Oxidase (O2 Required) (EC 1.3.3.3), encoded by BD49_RS10190.
- UroporphyrinogenI + 4 proton -> 4 Carbon dioxide + Coproporphyrinogen I in the cytosol. uroporphyrinogen decarboxylase (uroporphyrinogen I) (EC 4.1.1.37), encoded by BD49_RS06260.

Genes: BD49_RS10190, BD49_RS22690, BD49_RS00245, BD49_RS22920, BD49_RS24240, BD49_RS23205, BD49_RS24245, WP_000026069.1, BD49_RS23380, WP_001275870.1, BD49_RS06260

Subsystem: Heme synthesis